Glutamate metabolism in Enterococcus faecalis B3031
Subsystem of AGORA2 Enterococcus faecalis B3031, a genome-scale metabolic model of Enterococcus faecalis B3031, version 2.01. It holds 6 reactions and 6 genes.

- D-Glutamate <-> L-glutamate in the cytosol. glutamate racemase (EC 5.1.1.3), encoded by 1157361.3.1081.peg. MetaNetX MNXR31606.
- 2-Oxoglutarate + L-alanine <-> L-glutamate + Pyruvate in the cytosol. L-Alanine Transaminase (EC 2.6.1.2), encoded by 1157361.3.1264.peg. Rhea 19456; KEGG R00258; MetaNetX MNXR95698.
- ATP + L-glutamate + Ammonium -> ADP + L-glutamine + proton + hydrogenphosphate in the cytosol. Glutamine Synthetase (EC 6.3.1.2), encoded by 1157361.3.2069_18.peg. Rhea 16172; KEGG R00253; MetaNetX MNXR100024.
- 2 L-glutamate + Nicotinamide adenine dinucleotide phosphate <-> 2-Oxoglutarate + L-glutamine + proton + Nicotinamide adenine dinucleotide phosphate - reduced in the cytosol. L-Glutamate:NADP+ oxidoreductase (transaminating) (EC 1.4.1.13), encoded by unknown gene and (SA7_RS15930 or SA7_RS16030). MetaNetX MNXR31609.
- 2-Oxoglutarate + L-glutamine + proton + Nicotinamide adenine dinucleotide - reduced -> 2 L-glutamate + Nicotinamide adenine dinucleotide in the cytosol. glutamate synthase (NADH2) (EC 1.4.1.13), encoded by 1157361.3.2357_2.peg. MetaNetX MNXR31608.
- 1-Pyrroline-5-carboxylate + 2 Water + Nicotinamide adenine dinucleotide -> L-glutamate + proton + Nicotinamide adenine dinucleotide - reduced in the cytosol. 1-pyrroline-5-carboxylate dehydrogenase (EC 1.5.1.12), no gene assigned. MetaNetX MNXR69619.